698958.3 (emmamglass/bacterialvaginosis_interactions): Valine, leucine and isoleucine degradation
Organism: Gardnerella pickettii 00703Bmash
4 reactions and 3 genes.
The model file names no subsystems; reactions are grouped by the subsystem or pathway that their identifiers have in BiGG, VMH, KEGG or MetaCyc, so a group may be only a fragment of its pathway.
Gene identifiers with a prefix, such as gvh:HMPREF9231_0841, appear to be sequence matches in KEGG and can belong to other species.

1. Valine Transaminase (rxn38055_c), EC 2.6.1.42, 2.6.1.6
   2-Oxoglutarate + L-Valine ⇌ 3-Methyl-2-oxobutanoate + L-Glutamate  (cytosol)
   Genes: gvh:HMPREF9231_0841

2. Isoleucine Transaminase (rxn38053_c), EC 2.6.1.42
   L-Isoleucine + 2-Oxoglutarate ⇌ 3MOP + L-Glutamate  (cytosol)
   Genes: gvh:HMPREF9231_0841

3. BRANCHED-CHAINAMINOTRANSFERLEU-RXN (rxn38054_c), EC 2.6.1.42, 2.6.1.6, 2.6.1.67
   L-Leucine + 2-Oxoglutarate ⇌ 4MOP + L-Glutamate  (cytosol)
   Genes: gvh:HMPREF9231_0841

4. Propionyl-Coa Carboxylase (rxn20619_c), EC 6.4.1.3
   Propionyl-CoA + ATP + H2CO3 → D-methylmalonyl-CoA + ADP + Phosphate + H+  (cytosol)
   Genes: gvh:HMPREF9231_0304 or gvg:HMPREF0421_21230

Genes: gvh:HMPREF9231_0841, gvh:HMPREF9231_0304, gvg:HMPREF0421_21230